AGORA2 Staphylococcus aureus A9299, a genome-scale metabolic model of Staphylococcus aureus A9299: subsystems with one or two reactions

- 1-Hydroxy-2-naphthoate + 2 proton + Nicotinamide adenine dinucleotide - reduced + O2 -> 1,2-Naphthalenediol + Carbon dioxide + Water + Nicotinamide adenine dinucleotide in the cytosol. Salicylate hydroxylase (EC 1.14.13.1), encoded by SAKG_RS17110.
- proton + Nicotinamide adenine dinucleotide - reduced + O2 + Salicylic acid, o-Hydroxybenzoic acid -> Catechol + Carbon dioxide + Water + Nicotinamide adenine dinucleotide in the cytosol. salicylate,NADH:oxygen oxidoreductase (1-hydroxylating, decarboxylating) (EC 1.14.13.1), encoded by SAKG_RS17110.
Subsystem: Polycyclic aromatic hydrocarbon degradation

- 2-Hydroxymuconate <-> 4-Oxalocrotonate in the cytosol. 4-oxalocrotonate tautomerase (EC 5.3.2.6), encoded by SAKG_RS08620.
Subsystem: Benzoate degradation

- Water + O-Phospho-4-hydroxy-L-threonine -> 4-Hydroxy-L-threonine + hydrogenphosphate in the cytosol. 4-Hydroxy-L-threonine synthase (EC 4.2.3.1), encoded by SAKG_RS08775.
- Glyceraldehyde 3-phosphate + L-glutamine + D-ribulose 5-phosphate(2-) -> L-glutamate + 3 Water + proton + hydrogenphosphate + Pyridoxal 5-phosphate in the cytosol. Pyridoxine biosynthesis glutamine amidotransferase (EC 2.4.2.-), encoded by SAKG_RS16120 or SAKG_RS16125.
Subsystem: Vitamin B6 metabolism

- 4-nitrophenyl phosphate(2-) + Water -> proton + hydrogenphosphate + 4-Hydroxynitrobenzene, p-Nitrophenol in the cytosol. 4-Nitrophenyl phosphate phosphohydrolase (EC 3.1.3.1, 3.1.3.2, 3.1.3.41), encoded by SAKG_RS05075.
- Benzamide + Water -> benzoate + Ammonium in the cytosol. Acylamide aminohydrolase (EC 3.5.1.4), encoded by SAKG_RS08150.
Subsystem: Aminobenzoate degradation

- formaldehyde + D-ribulose 5-phosphate(2-) <-> D-arabino-6-Phospho-hex-3-ulose in the cytosol. D-arabino-3-Hexulose 6-phosphate formaldehyde-lyase (EC 4.1.2.43), encoded by SAKG_RS11725.
- D-arabino-6-Phospho-hex-3-ulose <-> D-Fructose 6-phosphate in the cytosol. 6-phospho-3-hexuloisomerase (EC 5.3.1.27), encoded by SAKG_RS11720.
Subsystem: Methane metabolism

- 4 proton [cytosol] + 0.5 O2 [cytosol] + Ubiquinol-8 [cytosol] -> Water [cytosol] + 4 proton [extracellular space] + Ubiquinone-8 [cytosol]. Cytochrome Cbb3 oxidase (Ubiquinol) (EC 1.10.3.10), encoded by 553581.3.1000_12.peg or 553581.3.1001_11.peg or 553581.3.1002_9.peg or 553581.3.1003_10.peg.
- Water + Diphosphate -> proton + 2 hydrogenphosphate in the cytosol. Inorganic Diphosphatase (EC 3.6.1.1), encoded by SAKG_RS06500.
Subsystem: Oxidative phosphorylation

- L-Glutamyl-tRNA(Glu) + proton + Nicotinamide adenine dinucleotide phosphate - reduced -> L-Glutamate 1-semialdehyde + Nicotinamide adenine dinucleotide phosphate + tRNA (Glu) in the cytosol. glutamyl-tRNA reductase (EC 1.2.1.70), encoded by SAKG_RS12190.
- ATP + L-glutamate + tRNA (Glu) -> AMP + L-Glutamyl-tRNA(Glu) + Diphosphate in the cytosol. Glutamyl-tRNA synthetase (EC 6.1.1.17), encoded by SAKG_RS16080.
Subsystem: tRNA Charging

- Carbon dioxide + Water <-> proton + Bicarbonate in the cytosol. Carboxylic Acid Dissociation (EC 4.2.1.1), no gene assigned.
Subsystem: Miscellaneous

- Water + selenomethionine <-> 2-Oxobutanoate + Methaneselenol + Ammonium in the cytosol. Cystathionine Gamma-Lyase (EC 4.4.1.1), encoded by 553581.3.1253.peg.
Subsystem: Selenoamino acid metabolism

- Water + Isochorismate -> 2,3-Dihydro-2,3-dihydroxybenzoate + Pyruvate in the cytosol. isochorismatase (EC 3.3.2.1), encoded by SAKG_RS13370.
Subsystem: Biosynthesis of siderophore group nonribosomal peptides

- Nicotinamide adenine dinucleotide - reduced + 2 Nitric oxide + 2 O2 -> proton + Nicotinamide adenine dinucleotide + 2 Nitrate in the cytosol. nitric oxide dioxygenase (EC 1.14.12.17), encoded by 553581.3.2168_88.peg.
- Nicotinamide adenine dinucleotide phosphate - reduced + 2 Nitric oxide + 2 O2 -> proton + Nicotinamide adenine dinucleotide phosphate + 2 Nitrate in the cytosol. nitric oxide dioxygenase (EC 1.14.12.17), encoded by 553581.3.2168_88.peg.
Subsystem: Nitrogen metabolism

- ATP + Lipoate <-> lipoyl-AMP(1-) + Diphosphate in the cytosol. RE1944 (EC 2.3.1.65), encoded by SAKG_RS09565 or SAKG_RS15515.
Subsystem: Lipoate metabolism

- 5 proton + 3 Nicotinamide adenine dinucleotide phosphate - reduced + Sulfite -> 3 Water + Hydrogen sulfide + 3 Nicotinamide adenine dinucleotide phosphate in the cytosol. sulfite reductase (NADPH2) (EC 1.8.1.2), encoded by 553581.3.104_15.peg.
- proton + Nicotinamide adenine dinucleotide phosphate - reduced + Oxidized thioredoxin <-> Nicotinamide adenine dinucleotide phosphate + Reduced thioredoxin in the cytosol. Thioredoxin reductase (EC 1.8.1.9), encoded by SAKG_RS16775 or SAKG_RS06820 or SAKG_RS04845.
Subsystem: Sulfur metabolism

- Water + Peptide-L-methionine + Oxidized thioredoxin <-> Peptide-L-methionine (R)-S-oxide + Reduced thioredoxin in the cytosol. Peptide-methionine thioredoxin-disulfide S-oxidoreductase, encoded by SAKG_RS0103665.
Subsystem: Others